Nitrotoluene degradation in Eubacterium rectale DSM 17629
Subsystem of Path2Models BMID000000142384, a genome-scale metabolic model of Eubacterium rectale DSM 17629. It holds 1 reaction and 1 gene.
The model assigns no subsystems; reactions are grouped by the KEGG pathway of their KEGG reaction, so a group may be only a fragment of its pathway. Arrows are two-way because the pipeline did not curate directions.

- 2,4-Diamino-6-nitrotoluene <=> 2,4-Diamino-6-hydroxylaminotoluene in the intracellular. R08034 (EC 1.12.7.2, 1.12.99.6, 1.2.7.1, 1.2.7.4, 1.2.99.2, 2.1.1.245), encoded by EUR_06050.